Xylan Metabolism in an organism or community that the file does not name
Subsystem of SRR9274667.asm1 (Gibbons-Lab/2021_microbiome_course_data), a genome-scale metabolic model of an organism or community that the file does not name. It holds 4 reactions and 2 genes.
The model file names no subsystems; reactions are grouped by the subsystem or pathway that their identifiers have in BiGG, VMH, KEGG or MetaCyc, so a group may be only a fragment of its pathway.

1. Alpha-glucuronidase, de-branching xylan (GLCURS1)
   H2O + Xylan (4 backbone units, 1 glcur side chain) ⇌ D-Glucuronate + Xylotetraose  (cytosol)

2. Exo-xylosidase (XYLOS1)
   3 H2O + Xylotetraose ⇌ 4 D-Xylose  (cytosol)
   Genes: k141_136_105 or k141_311_56

3. Exo-xylosidase (XYLOS2)
   2 H2O + Xylotriose ⇌ 3 D-Xylose  (cytosol)
   Genes: k141_136_105 or k141_311_56

4. Exo-xylosidase (XYLOS3)
   H2O + Xylobiose ⇌ 2 D-Xylose  (cytosol)
   Genes: k141_136_105 or k141_311_56